Phenylalanine metabolism in Staphylococcus aureus subsp aureus MSSA476
Subsystem of AGORA2 Staphylococcus aureus subsp aureus MSSA476, a genome-scale metabolic model of Staphylococcus aureus subsp aureus MSSA476, version 2.01. It holds 11 reactions and 11 genes.

reaction | equation | compartment | EC | gene rule | PMID
DDPA: 3-deoxy-D-arabino-heptulosonate 7-phosphate synthetase | D-Erythrose 4-phosphate + H2O + Phosphoenolpyruvate => 2-Dehydro-3-deoxy-D-arabino-heptonate 7-phosphate + phosphate | cytosol | 4.1.2.15 | unknown genes and SAS_RS08860 | -
DHQS: 3-dehydroquinate synthase | 2-Dehydro-3-deoxy-D-arabino-heptonate 7-phosphate => 3-Dehydroquinate + phosphate | cytosol | 4.2.3.4 | SAS_RS07470 | -
DHQTi: 3-dehydroquinate dehydratase, irreversible | 3-Dehydroquinate => 3-Dehydroshikimate + H2O | cytosol | 4.2.1.10 | SAS_RS04130 | -
SHK3Dr: shikimate dehydrogenase | 3-Dehydroshikimate + H+ + NADPH <=> NADP+ + Shikimate | cytosol | 1.1.1.25 | SAS_RS08135 | -
SHKK: shikimate kinase | ATP + Shikimate => ADP + H+ + Shikimate 5-phosphate | cytosol | 2.7.1.71 | 282459.5.1536_1.peg | -
PSCVT: 3-phosphoshikimate 1-carboxyvinyltransferase | Phosphoenolpyruvate + Shikimate 5-phosphate <=> 5-O-(1-Carboxyvinyl)-3-phosphoshikimate + phosphate | cytosol | 2.5.1.19 | 282459.5.1465_6.peg | -
CHORS: chorismate synthase | 5-O-(1-Carboxyvinyl)-3-phosphoshikimate => chorismate + phosphate | cytosol | 4.2.3.5 | 282459.5.1467_9.peg | -
CHORM: chorismate mutase | chorismate => Prephenate | cytosol | 5.4.99.5 | 282459.5.1728_10.peg | -
LARGNAT: L-arogenate:2-oxoglutarate aminotransferase | L-Arogenate + Oxaloacetate <=> L-aspartate + Prephenate | cytosol | 2.6.1.57 | 282459.5.1938_21.peg or 282459.5.716_17.peg | -
PPNDH: prephenate dehydratase | H+ + Prephenate => CO2 + H2O + keto-phenylpyruvate | cytosol | 4.2.1.51 | 282459.5.1916_13.peg | -
PHETA1: Phenylalanine Transaminase | 2-Oxoglutarate + L-phenylalanine <=> L-glutamate + keto-phenylpyruvate | cytosol | 2.6.1.1, 2.6.1.42, 2.6.1.5, 2.6.1.57, 2.6.1.58, 2.6.1.9 | 282459.5.1938_21.peg or 282459.5.716_17.peg | -